One subsystem of 698957.3 (emmamglass/bacterialvaginosis_interactions), a genome-scale metabolic model of Gardnerella vaginalis 1500E: 5 reactions and 6 genes.
The model file names no subsystems; reactions are grouped by the subsystem or pathway that their identifiers have in BiGG, VMH, KEGG or MetaCyc, so a group may be only a fragment of its pathway.
Gene identifiers with a prefix, such as ful:C4N20_04100, appear to be sequence matches in KEGG and can belong to other species.

- D-Mannose1-phosphate + GTP => GDP-mannose + PPi in the cytosol. Mannose-1-Phosphate Guanylyltransferase (EC 2.7.7.13), encoded by ful:C4N20_04100.
- D-Mannose1-phosphate <=> D-mannose-6-phosphate in the cytosol. D-Mannose 6-phosphate 1,6-phosphomutase (EC 5.4.2.8), encoded by bbag:E1O_12680 or fsl:EJO69_03760.
- D-fructose-1-phosphate <=> D-Glyceraldehyde + Glycerone-phosphate in the cytosol. D-Fructose 1-phosphate D-glyceraldehyde-3-phosphate-lyase (EC 4.1.2.13), encoded by gva:HMPREF0424_0114.
- D-Mannitol + Protein N-pros-phosphohistidine <=> 1-O-phosphonato-D-mannitol + Protein histidine in the cytosol. Protein-N(pai)-phosphohistidine:sugar N(pai)-phosphotransferase (EC 2.7.1.69), encoded by dat:HRM2_08670.
- ATP + D-Fructose <=> ADP + H+ + 6-O-phosphonato-beta-D-fructofuranose in the cytosol. ATP:D-fructose 6-phosphotransferase (EC 2.7.1.1, 2.7.1.4), encoded by gva:HMPREF0424_0462.

Subsystem: Fructose and mannose metabolism